Path2Models BMID000000141106: Benzoxazinoid biosynthesis
Organism: Shewanella woodyi (strain ATCC 51908 / MS32)
1 reaction and 4 genes.
The model assigns no subsystems; reactions are grouped by the KEGG pathway of their KEGG reaction, so a group may be only a fragment of its pathway. Arrows are two-way because the pipeline did not curate directions.

1. (1S,2R)-1-C-(indol-3-yl)glycerol 3-phosphate D-glyceraldehyde-3-phosphate-lyase, EC 4.1.2.8, 4.2.1.20
   indole + D-glyceraldehyde 3-phosphate <-> (1S,2R)-1-C-(indol-3-yl)glycerol 3-phosphate(2-)  (intracellular)
   Genes: Swoo_2917 or MetaCyc_GI2C_2058_MONOMER or MetaCyc_GI2C_3014_MONOMER or MetaCyc_GI2C_3015_MONOMER